AGORA2 Escherichia coli BCE011 MS 01: Fatty acid biosynthesis
Organism: Escherichia coli BCE011 MS 01
3 reactions and 2 genes.

1. 3-Hydroxy-OPC4-CoA :NAD+ Oxidoreductase (HOPC4OR)
   3-Hydroxy-OPC4-CoA + NAD+ <=> 3-Oxo-OPC4-CoA + H+ + NADH  (cytosol)
   Genes: ECBCE011MS01_RS12175 or ECBCE011MS01_RS20215

2. 3-Hydroxy-OPC6-CoA:NAD+ Oxidoreductase (HOPC6OR)
   3-Hydroxy-OPC6-CoA + NAD+ <=> 3-Oxo-OPC6-CoA + H+ + NADH  (cytosol)
   Genes: ECBCE011MS01_RS20215 or ECBCE011MS01_RS12175

3. 3-Hydroxy-OPC8-CoA:NAD+ Oxidoreductase (HOPC8OR)
   3-Hydroxy-OPC8-CoA + NAD+ <=> 3-Oxo-OPC8-CoA + H+ + NADH  (cytosol)
   Genes: ECBCE011MS01_RS20215 or ECBCE011MS01_RS12175